# Cardiolipin Biosynthesis CL(i-13:0/a-13:0/a-15:0/i-24:0) (SMP0055315, PW056232)

Organism: Homo sapiens
Category: Disease

## Summary
Cardiolipin (CL) is an important component of the inner mitochondrial membrane where it constitutes about 20% of the total lipid composition. It is essential for the optimal function of numerous enzymes that are involved in mitochondrial energy metabolism. (Wikipedia) Cardiolipin biosynthesis occurs mainly in the mitochondria, but there also exists an alternative synthesis route for CDP-diacylglycerol that takes place in the endoplasmic reticulum. This second route may supplement this pathway. All membrane-localized enzymes are coloured dark green in the image. First, dihydroxyacetone phosphate (or glycerone phosphate) from glycolysis is used by the cytosolic enzyme glycerol-3-phosphate dehydrogenase [NAD(+)] to synthesize sn-glycerol 3-phosphate. Second, the mitochondrial outer membrane enzyme glycerol-3-phosphate acyltransferase esterifies an acyl-group to the sn-1 position of sn-glycerol 3-phosphate to form 1-acyl-sn-glycerol 3-phosphate (lysophosphatidic acid or LPA). Third, the enzyme 1-acyl-sn-glycerol-3-phosphate acyltransferase converts LPA into phosphatidic acid (PA or 1,2-diacyl-sn-glycerol 3-phosphate) by esterifying an acyl-group to the sn-2 position of the glycerol backbone. PA is then transferred to the inner mitochondrial membrane to continue cardiolipin synthesis. Fourth, magnesium-dependent phosphatidate cytidylyltransferase catalyzes the conversion of PA into CDP-diacylglycerol. Fifth, CDP-diacylglycerol--glycerol-3-phosphate 3-phosphatidyltransferase synthesizes phosphatidylglycerophosphate (PGP). Sixth, phosphatidylglycerophosphatase and protein-tyrosine phosphatase dephosphorylates PGP to form phosphatidylglycerol (PG). Last, cardiolipin synthase catalyzes the synthesis of cardiolipin by transferring a phosphatidyl group from a second CDP-diacylglycerol to PG. It requires a divalent metal cation cofactor. Newly synthesized cardiolipins undergo remodeling, a process carried out by the enzyme tafazzin. A mutated tafazzin gene disrupts this post-synthetic remodeling and causes Barth syndrome (BTHS), an X-linked human disease (PMID: 16973164). BTHS patients seem to lack acyl specificity and consequently, many potential cardiolipin species can exist (PMID: 16226238).

## Reactions and transport
1. NADH + Dihydroxyacetone phosphate + Hydrogen Ion => NAD + Glycerol 3-phosphate; catalyst: Glycerol-3-phosphate dehydrogenase [NAD(+)], cytoplasmic (GPD1)
2. Isotridecanoyl-CoA + Glycerol 3-phosphate => Coenzyme A + LPA(i-13:0/0:0); catalyst: Glycerol-3-phosphate acyltransferase 1, mitochondrial (GPAM)
3. Anteisotridecanoyl-CoA + LPA(i-13:0/0:0) => Coenzyme A + PA(i-13:0/a-13:0); catalyst: 1-acyl-sn-glycerol-3-phosphate acyltransferase epsilon (AGPAT5)
4. Cytidine triphosphate + PA(i-13:0/a-13:0) => CDP-DG(i-13:0/a-13:0) + Pyrophosphate; catalyst: Phosphatidate cytidylyltransferase 2 (CDS2); EC 2.7.7.41
5. CDP-DG(i-13:0/a-13:0) + Glycerol 3-phosphate => Cytidine monophosphate + PGP(i-13:0/a-13:0); catalyst: CDP-diacylglycerol--glycerol-3-phosphate 3-phosphatidyltransferase, mitochondrial (PGS1); EC 2.7.8.5
6. PGP(i-13:0/a-13:0) + Water => PG(i-13:0/a-13:0) + Phosphate; catalyst: Phosphatidylglycerophosphatase and protein-tyrosine phosphatase 1 (PTPMT1)
7. CDP-DG(a-15:0/i-24:0) + PG(i-13:0/a-13:0) => Cytidine monophosphate + CL(i-13:0/a-13:0/a-15:0/i-24:0); catalyst: Cardiolipin synthase (CRLS1)

## Linked pathways
Glycolysis via Dihydroxyacetone phosphate

## Proteins
Phosphatidate cytidylyltransferase 2 (CDS2, O95674); Cardiolipin synthase (CRLS1, Q9UJA2); CDP-diacylglycerol--glycerol-3-phosphate 3-phosphatidyltransferase, mitochondrial (PGS1, Q32NB8); Glycerol-3-phosphate acyltransferase 1, mitochondrial (GPAM, Q9HCL2); Glycerol-3-phosphate dehydrogenase [NAD(+)], cytoplasmic (GPD1, P21695); Phosphatidylglycerophosphatase and protein-tyrosine phosphatase 1 (PTPMT1, Q8WUK0); 1-acyl-sn-glycerol-3-phosphate acyltransferase epsilon (AGPAT5, Q9NUQ2)

## Metabolites
Anteisotridecanoyl-CoA; CDP-DG(a-15:0/i-24:0); CDP-DG(i-13:0/a-13:0); CL(i-13:0/a-13:0/a-15:0/i-24:0); Coenzyme A; Cytidine monophosphate; Cytidine triphosphate; Dihydroxyacetone phosphate; Glycerol 3-phosphate; Hydrogen Ion; Isotridecanoyl-CoA; LPA(i-13:0/0:0); NAD; NADH; PA(i-13:0/a-13:0); PG(i-13:0/a-13:0); PGP(i-13:0/a-13:0); Phosphate; Pyrophosphate; Water

## References
PMID 16678169, PMID 21173190, PMID 22409430, PMID 18238778, PMID 16460752, PMID 24549054, PMID 7772607, PMID 14702039, PMID 17974005